soybeangeorge (diCenzo-Lab/011_2023_Soybean_FBA): isoflavonoid biosynthesis I
Organism: an organism or community that the file does not name
5 reactions and 36 genes.
The model file names no subsystems; reactions are grouped by the subsystem or pathway that their identifiers have in BiGG, VMH, KEGG or MetaCyc, so a group may be only a fragment of its pathway.

1. flavanone lyase (decyclizing)
   isoliquiritigenin <=> (2S)-liquiritigenin  (cytosol)

2. liquiritigenin,NADPH:oxygen oxidoreductase (isoflavanone-forming)
   H+ + NADPH + oxygen + (2S)-liquiritigenin => NADP+ + H2O + 2,4',7-trihydroxyisoflavanone  (cytosol)
   Genes: GN7V-45732 or GN7V-57084 or GN7V-63212 or GN7V-64128 or G-3601

3. 2,7,4'-trihydroxyisoflavanone hydro-lyase (daidzein-forming)
   2,4',7-trihydroxyisoflavanone => H2O + daidzein  (cytosol)
   Genes: GN7V-42503 or GN7V-43238 or GN7V-46271 or GN7V-48626 or GN7V-50903 or GN7V-51457 or GN7V-51470 or GN7V-54843 or GN7V-61969 or GN7V-63892 or G-5704

4. S-adenosyl-L-methionine:hydroxyisoflavone 7-O-methyltransferase
   S-adenosyl-L-methionine + daidzein => H+ + S-adenosyl-L-homocysteine + isoformononetin  (cytosol)
   Genes: GN7V-58470 or GN7V-63690 or GN7V-61430 or GN7V-58078 or GN7V-43180 or GN7V-48325 or GN7V-52819 or GN7V-53738 or GN7V-47303 or GN7V-59334 or GN7V-53212

5. S-adenosyl-L-methionine:isoliquiritigenin 2'-O-methyltransferase
   S-adenosyl-L-methionine + isoliquiritigenin => H+ + S-adenosyl-L-homocysteine + 2'-O-methylisoliquiritigenin  (cytosol)
   Genes: GN7V-52177 or GN7V-51822 or GN7V-51356 or GN7V-55178 or GN7V-42496 or GN7V-59406 or GN7V-48261 or GN7V-40720 or GN7V-66340

Genes: GN7V-45732, GN7V-57084, GN7V-63212, GN7V-64128, G-3601, GN7V-42503, GN7V-43238, GN7V-46271, GN7V-48626, GN7V-50903, GN7V-51457, GN7V-51470, GN7V-54843, GN7V-61969, GN7V-63892, G-5704, GN7V-58470, GN7V-63690, GN7V-61430, GN7V-58078, GN7V-43180, GN7V-48325, GN7V-52819, GN7V-53738, GN7V-47303, GN7V-59334, GN7V-53212, GN7V-52177, GN7V-51822, GN7V-51356, GN7V-55178, GN7V-42496, GN7V-59406, GN7V-48261, GN7V-40720, GN7V-66340